AGORA2 Salmonella enterica subsp enterica serovar Enteritidis str CDC 2010K 1010: Citric acid cycle
Organism: Salmonella enterica subsp enterica serovar Enteritidis str CDC 2010K 1010
22 reactions and 33 genes.

- Citrate <-> cis-Aconitate + Water in the cytosol. aconitase (half-reaction A, Citrate hydro-lyase) (EC 4.2.1.3), encoded by SEEE1010_RS33305 or (SEEE1010_RS43445 and SEEE1010_RS43445).
- cis-Aconitate + Water <-> Isocitrate in the cytosol. aconitase (half-reaction B, Isocitrate hydro-lyase) (EC 4.2.1.3), encoded by SEEE1010_RS33305 or (SEEE1010_RS43445 and SEEE1010_RS43445).
- Isocitrate + Nicotinamide adenine dinucleotide -> 2-Oxoglutarate + Carbon dioxide + Nicotinamide adenine dinucleotide - reduced in the cytosol. isocitrate dehydrogenase NAD irreversible, no gene assigned.
- 2-Oxoglutarate + proton + Thiamine diphosphate -> 3-Carboxy-1-hydroxypropyl-ThPP + Carbon dioxide in the cytosol. 2-oxoglutarate dehydrogenase (EC 1.2.4.2), encoded by 885382.3.2002_13.peg or 885382.3.3362_12.peg or 885382.3.3363_11.peg.
- 3-Carboxy-1-hydroxypropyl-ThPP + lipoamide <-> S-Succinyldihydrolipoamide + Thiamine diphosphate in the cytosol. 3-Carboxy-1-hydroxypropyl-ThPP:lipoamide (EC 1.2.4.2), encoded by 885382.3.2002_13.peg or 885382.3.3362_12.peg or 885382.3.3363_11.peg.
- Isocitrate + Nicotinamide adenine dinucleotide phosphate -> 2-Oxoglutarate + Carbon dioxide + Nicotinamide adenine dinucleotide phosphate - reduced in the cytosol. Isocitrate Dehydrogenase (NADP) (EC 1.1.1.42), encoded by 885382.3.1500_7.peg.
- Isocitrate -> glyoxylate + Succinate in the cytosol. Isocitrate lyase (EC 4.1.3.1), encoded by 885382.3.3238_41.peg.
- Flavin adenine dinucleotide oxidized + Succinate -> Flavin adenine dinucleotide reduced + Fumarate in the cytosol. succinate dehydrogenase, no gene assigned.
- Fumarate + Menaquinol 8 -> Menaquinone 8 + Succinate in the cytosol. fumarate reductase (EC 1.3.99.1), encoded by 885382.3.3092_24.peg or 885382.3.3093_26.peg.
- Menaquinone 8 + Succinate -> Fumarate + Menaquinol 8 in the cytosol. succinate dehydrogenase (irreversible) (menaquinone8), encoded by 885382.3.3366_33.peg or 885382.3.3367_29.peg.
- 2-Demethylmenaquinol 8 + Fumarate -> 2-Demethylmenaquinone 8 + Succinate in the cytosol. fumarate reductase (EC 1.3.99.1), encoded by 885382.3.3092_24.peg or 885382.3.3093_26.peg.
- Ubiquinone-8 + Succinate -> Fumarate + Ubiquinol-8 in the cytosol. succinate dehydrogenase (irreversible) (EC 1.3.5.2), encoded by 885382.3.3366_33.peg or 885382.3.3367_29.peg.
- Fumarate + Ubiquinol-8 -> Ubiquinone-8 + Succinate in the cytosol. fumarate reductase (EC 1.3.99.1), no gene assigned.
- ATP + Coenzyme A + Succinate <-> ADP + hydrogenphosphate + Succinyl-CoA in the cytosol. succinyl-CoA synthetase (ADP-forming) (EC 6.2.1.5), encoded by 885382.3.3360_20.peg or 885382.3.3361_21.peg.
- dihydrolipoamide + Succinyl-CoA -> S-Succinyldihydrolipoamide + Coenzyme A in the cytosol. succinyl-CoA:enzyme N6-(dihydrolipoyl)lysine S-succinyltransferase, irreversible, encoded by 885382.3.2002_13.peg or 885382.3.3362_12.peg or 885382.3.3363_11.peg.
- Fumarate + Water <-> L-malate in the cytosol. Fumarase (EC 4.2.1.2), encoded by 885382.3.1745_34.peg or 885382.3.1746_36.peg or 885382.3.3107_36.peg or 885382.3.3132_35.peg.
- L-malate + Nicotinamide adenine dinucleotide <-> proton + Nicotinamide adenine dinucleotide - reduced + Oxaloacetate in the cytosol. Malate Dehydrogenase (EC 1.1.1.299, 1.1.1.37), encoded by 885382.3.2143_38.peg.
- Citrate + Coenzyme A + proton <-> Acetyl-CoA + Water + Oxaloacetate in the cytosol. Oxaloacetate synthase, reversible (EC 2.3.3.1, 2.3.3.3, 4.1.3.7), encoded by 885382.3.3368.peg.
- ATP + Oxaloacetate -> ADP + Carbon dioxide + Phosphoenolpyruvate in the cytosol. phosphoenolpyruvate carboxykinase (EC 4.1.1.49), encoded by SEEE1010_RS26335.
- L-malate + Nicotinamide adenine dinucleotide -> Carbon dioxide + Nicotinamide adenine dinucleotide - reduced + Pyruvate in the cytosol. malic enzyme (NAD) (EC 1.1.1.38), encoded by SEEE1010_RS42610.
- Citrate -> Acetate + Oxaloacetate in the cytosol. Citrate Lyase (EC 4.1.3.6), encoded by (SEEE1010_RS40175 or SEEE1010_RS32805) or (SEEE1010_RS40180 or SEEE1010_RS32810) or (SEEE1010_RS32800 or SEEE1010_RS40170).
- Flavin adenine dinucleotide reduced + Ubiquinone-8 <-> Flavin adenine dinucleotide oxidized + Ubiquinol-8 in the cytosol. succinate dehyrdogenase (EC 1.3.99.1), encoded by ((SEEE1010_RS39670 or SEEE1010_RS38415) and (SEEE1010_RS39675 or SEEE1010_RS38410)) or SEEE1010_RS39685 or SEEE1010_RS39680.